# Caprolactam degradation - Enterobacter hormaechei CAV1176
KEGG pathway ehm00930
Organism: Enterobacter hormaechei CAV1176 (Prokaryotes > Bacteria > Enterobacteria > Enterobacter)
The steps and any description are KEGG's general ones. This genome's genes are matched to them by orthology.
Class: Metabolism > Xenobiotics biodegradation and metabolism

Reactions
5-Carboxy-2-pentenoyl-CoA => (3S)-3-Hydroxyadipyl-CoA. 5-Carboxy-2-pentenoyl-CoA + H2O <=> (3S)-3-Hydroxyadipyl-CoA (R06942, EC 4.2.1.17). Catalysed by enoyl-CoA hydratase: AB284_14730; 3-hydroxyacyl-CoA dehydrogenase / enoyl-CoA hydratase / 3-hydroxybutyryl-CoA epimerase: fadJ (AB284_09815); 3-hydroxyacyl-CoA dehydrogenase / enoyl-CoA hydratase / 3-hydroxybutyryl-CoA epimerase / enoyl-CoA isomerase: fadB (AB284_03020).
(3S)-3-Hydroxyadipyl-CoA => 3-Oxoadipyl-CoA. (3S)-3-Hydroxyadipyl-CoA + NAD+ <=> 3-Oxoadipyl-CoA + NADH + H+ (R06941, EC 1.1.1.35). Catalysed by 3-hydroxyacyl-CoA dehydrogenase / enoyl-CoA hydratase / 3-hydroxybutyryl-CoA epimerase: fadJ; 3-hydroxyacyl-CoA dehydrogenase / enoyl-CoA hydratase / 3-hydroxybutyryl-CoA epimerase / enoyl-CoA isomerase: fadB.
